Cardiolipin Biosynthesis CL(11:0/17:0/20:0/i-21:0) (PW186655)

Organism: Homo sapiens
Category: Metabolic

Summary
Cardiolipin (CL) is an important component of the inner mitochondrial membrane where it constitutes about 20% of the total lipid composition. It is essential for the optimal function of numerous enzymes that are involved in mitochondrial energy metabolism (Wikipedia). Cardiolipin biosynthesis occurs mainly in the mitochondria, but there also exists an alternative synthesis route for CDP-diacylglycerol that takes place in the endoplasmic reticulum. This second route may supplement this pathway. All membrane-localized enzymes are coloured dark green in the image. First, dihydroxyacetone phosphate (or glycerone phosphate) from glycolysis is used by the cytosolic enzyme glycerol-3-phosphate dehydrogenase [NAD(+)] to synthesize sn-glycerol 3-phosphate. Second, the mitochondrial outer membrane enzyme glycerol-3-phosphate acyltransferase esterifies an acyl-group to the sn-1 position of sn-glycerol 3-phosphate to form 1-acyl-sn-glycerol 3-phosphate (lysophosphatidic acid or LPA). Third, the enzyme 1-acyl-sn-glycerol-3-phosphate acyltransferase converts LPA into phosphatidic acid (PA or 1,2-diacyl-sn-glycerol 3-phosphate) by esterifying an acyl-group to the sn-2 position of the glycerol backbone. PA is then transferred to the inner mitochondrial membrane to continue cardiolipin synthesis. Fourth, magnesium-dependent phosphatidate cytidylyltransferase catalyzes the conversion of PA into CDP-diacylglycerol. Fifth, CDP-diacylglycerol--glycerol-3-phosphate 3-phosphatidyltransferase synthesizes phosphatidylglycerophosphate (PGP). Sixth, phosphatidylglycerophosphatase and protein-tyrosine phosphatase dephosphorylates PGP to form phosphatidylglycerol (PG). Last, cardiolipin synthase catalyzes the synthesis of cardiolipin by transferring a phosphatidyl group from a second CDP-diacylglycerol to PG. It requires a divalent metal cation cofactor.

References
PMID 16678169, PMID 21173190, PMID 22409430, PMID 18238778, PMID 16460752